One subsystem of Gut microbiome atlas model msp_1125, a genome-scale metabolic model of Eggerthella sp. CAG:368 (metagenomic species pangenome msp_1125): 5 reactions.
The model file names no subsystems; reactions are grouped by the subsystem or pathway that their identifiers have in BiGG, VMH, KEGG or MetaCyc, so a group may be only a fragment of its pathway.

1. UDPglucose 4-epimerase, EC 5.1.3.2
   UDP-glucose <=> UDP-galactose  (cytosol)

2. UDP-D-galactopyranose furanomutase, EC 5.4.99.9
   UDP-galactose <=> UDP-D-galacto-1,4-furanose  (cytosol)

3. alpha-D-Glucoside glucohydrolase, EC 3.2.1.20, 3.2.1.26, 3.2.1.48
   H2O + Sucrose => D-Glucose + D-Fructose  (cytosol)

4. Raffinose fructohydrolase, EC 3.2.1.26
   H2O + Melitose => D-Fructose + Melibiose  (cytosol)

5. Stachyose fructohydrolase, EC 3.2.1.26
   H2O + Stachyose => D-Fructose + Manninotriose  (cytosol)

Subsystem: Galactose metabolism